Cardiolipin Biosynthesis CL(i-12:0/a-17:0/i-16:0/a-25:0)[rac] (SMP0546779)

Organism: Bos taurus
Category: Metabolite Pathway / Metabolic
Propagated by homology from SMP0367447

Description:
Cardiolipin (CL) is an important component of the inner mitochondrial membrane where it constitutes about 20% of the total lipid composition. It is essential for the optimal function of numerous enzymes that are involved in mitochondrial energy metabolism (Wikipedia). Cardiolipin biosynthesis occurs mainly in the mitochondria, but there also exists an alternative synthesis route for CDP-diacylglycerol that takes place in the endoplasmic reticulum. This second route may supplement this pathway. All membrane-localized enzymes are coloured dark green in the image. First, dihydroxyacetone phosphate (or glycerone phosphate) from glycolysis is used by the cytosolic enzyme glycerol-3-phosphate dehydrogenase [NAD(+)] to synthesize sn-glycerol 3-phosphate. Second, the mitochondrial outer membrane enzyme glycerol-3-phosphate acyltransferase esterifies an acyl-group to the sn-1 position of sn-glycerol 3-phosphate to form 1-acyl-sn-glycerol 3-phosphate (lysophosphatidic acid or LPA). Third, the enzyme 1-acyl-sn-glycerol-3-phosphate acyltransferase converts LPA into phosphatidic acid (PA or 1,2-diacyl-sn-glycerol 3-phosphate) by esterifying an acyl-group to the sn-2 position of the glycerol backbone. PA is then transferred to the inner mitochondrial membrane to continue cardiolipin synthesis. Fourth, magnesium-dependent phosphatidate cytidylyltransferase catalyzes the conversion of PA into CDP-diacylglycerol. Fifth, CDP-diacylglycerol--glycerol-3-phosphate 3-phosphatidyltransferase synthesizes phosphatidylglycerophosphate (PGP). Sixth, phosphatidylglycerophosphatase and protein-tyrosine phosphatase dephosphorylates PGP to form phosphatidylglycerol (PG). Last, cardiolipin synthase catalyzes the synthesis of cardiolipin by transferring a phosphatidyl group from a second CDP-diacylglycerol to PG. It requires a divalent metal cation cofactor.

Reactions among these elements:
1. Dihydroxyacetone phosphate + NADH => Glycerol 3-phosphate + NAD; enzyme: Glycerol-3-phosphate dehydrogenase [NAD(+)], cytoplasmic (GPD1)
2. Isododecanoyl-CoA + Glycerol 3-phosphate => Coenzyme A + LysoPA(i-12:0/0:0); enzyme: Glycerol-3-phosphate acyltransferase
3. LysoPA(i-12:0/0:0) + Anteisoheptadecanoyl-CoA => PA(i-12:0/a-17:0) + Coenzyme A; enzyme: 1-Acyl-sn-glycerol-3-phosphate acyltransferase epsilon
4. Cytidine triphosphate + PA(i-12:0/a-17:0) => Pyrophosphate + CDP-DG(i-12:0/a-17:0); enzyme: Phosphatidate cytidylyltransferase 2
5. CDP-DG(i-12:0/a-17:0) + Glycerol 3-phosphate => PGP(i-12:0/a-17:0) + Cytidine monophosphate; enzyme: CDP-diacylglycerol--glycerol-3-phosphate 3-phosphatidyltransferase, mitochondrial

Proteins:
Glycerol-3-phosphate dehydrogenase [NAD(+)], cytoplasmic (GPD1, Q5EA88); Glycerol-3-phosphate dehydrogenase [NAD(+)], cytoplasmic (GPD1, Q2HJE6); Phosphatidate cytidylyltransferase 2 (CDS2, A0JNC1); CDP-diacylglycerol--glycerol-3-phosphate 3-phosphatidyltransferase, mitochondrial (PGS1, Q2KJ28); Glycerol-3-phosphate acyltransferase; 1-Acyl-sn-glycerol-3-phosphate acyltransferase epsilon; Phosphatidylglycerophosphatase and protein-tyrosine phosphatase 1; Cardiolipin synthase

Genes in the diagram:
GPAM, AGPAT4, PTPMT1, CRLS1

Metabolites:
Anteisoheptadecanoyl-CoA; CDP-DG(i-12:0/a-17:0); CDP-DG(i-16:0/a-25:0); Coenzyme A; Cytidine monophosphate; Cytidine triphosphate; Dihydroxyacetone phosphate; Glycerol 3-phosphate; Hydrogen Ion; Isododecanoyl-CoA; LysoPA(i-12:0/0:0); NAD; NADH; PA(i-12:0/a-17:0); PG(16:0/16:0); PGP(i-12:0/a-17:0); Phosphate; Pyrophosphate; Water

References:
PMID 16305752, PMID 16276094, PMID 19393038